OtherAsp_10_50_loc (panAsp-GEM): Nicotinate and nicotinamide metabolism
Organism: Aspergillus
6 reactions and 1 gene.

- H2O + Oxygen + 1-Methylnicotinamide <-> Hydrogen peroxide + H+ + N1-Methyl-4-pyridone-5-carboxamide in the cytoplasm. Aldehyde:oxygen oxidoreductase (EC 1.2.3.1), encoded by cluster_1078. KEGG R04085. Included by getKEGGModelForOrganism (using HMMs)
- H2O + Oxygen + 1-Methylnicotinamide <-> Hydrogen peroxide + H+ + N1-Methyl-2-pyridone-5-carboxamide in the cytoplasm. Aldehyde:oxygen oxidoreductase (EC 1.2.3.1), encoded by cluster_1078. KEGG R08408. Included by getKEGGModelForOrganism (using HMMs)
- 2,6-Dihydroxypseudooxynicotine <-> H2O + 2,6-Dihydroxy-N-methylmyosmine in the cytoplasm. rxn07737, no gene assigned. KEGG R07947. Included by getKEGGModelForOrganism (using HMMs). Spontaneous reaction
- 2 Oxygen + 2 2,3,6-Trihydroxypyridine <-> 2 Hydrogen peroxide + Blue pigment in the cytoplasm. rxn12015, no gene assigned. KEGG R07948. Included by getKEGGModelForOrganism (using HMMs). Spontaneous reaction
- H2O + 5-(N-Methyl-4,5-dihydro-1H-pyrrol-2-yl)pyridin-2-ol <-> 6-Hydroxypseudooxynicotine in the cytoplasm. R11049 (EC 1.5.3.5, 1.5.3.6), no gene assigned. KEGG R11049. Included by getKEGGModelForOrganism (using HMMs). Spontaneous reaction
- H2O + N-Methylmyosmine <-> Pseudooxynicotine in the cytoplasm. R11176, no gene assigned. KEGG R11176. Included by getKEGGModelForOrganism (using HMMs). Spontaneous reaction